Arginine and proline metabolism in Pseudomonas putida H8234
Subsystem of AGORA2 Pseudomonas putida H8234, a genome-scale metabolic model of Pseudomonas putida H8234, version 2.01. It holds 37 reactions and 48 genes.
Reactions are grouped by the subsystem they have in other AGORA2 strains.

1. 1-Pyrroline-4-hydroxy-2-carboxylate aminohydrolase (decyclizing), EC 3.5.4.22
   1-Pyrroline-4-hydroxy-2-carboxylate + H2O + H+ <-> 2,5-Dioxopentanoate + Ammonium  (cytoplasm)
   Genes: L483_RS23895 or L483_RS24630

2. trans-4-Hydroxy-L-proline 2-epimerase, EC 5.1.1.8
   trans-4-hydroxy-L-proline <-> cis-4-Hydroxy-D-proline  (cytoplasm)
   Genes: L483_RS24625

3. 5-deoxyadenosine nuclosidase
   5-Deoxyadenosine + H2O -> 5-deoxyribose + Adenine  (cytoplasm)

4. Trans-aconitate methyltransferase, EC 2.1.1.144
   trans-Aconitate + S-Adenosyl-L-methionine -> E-3-carboxy-2-pentenedioate 6-methyl ester + S-Adenosyl-L-homocysteine  (cytoplasm)
   Genes: L483_RS09880

5. acetylornithine transaminase, EC 2.6.1.11
   N(2)-acetyl-L-ornithine + 2-Oxoglutarate <-> 2-acetamido-5-oxopentanoate + L-glutamate  (cytoplasm)
   Genes: 1331671.3.3681_7.peg or 1331671.3.436_7.peg

6. glutamate 5-kinase, EC 2.7.2.11
   ATP + L-glutamate -> ADP + L-Glutamate 5-phosphate  (cytoplasm)
   Genes: 1331671.3.682.peg

7. Glutamate-5-semialdehyde dehydrogenase, reversible, EC 1.2.1.41
   L-Glutamate 5-phosphate + H+ + NADPH <-> L-Glutamate 5-semialdehyde + NADP+ + phosphate  (cytoplasm)
   Genes: 1331671.3.5665.peg

8. ornithine transacetylase, EC 2.3.1.35
   N(2)-acetyl-L-ornithine + L-glutamate <-> N-acetyl-L-glutamate(2-) + Ornithine  (cytoplasm)
   Genes: 1331671.3.3616_17.peg or 1331671.3.6049_17.peg

9. acetylglutamate kinase, EC 2.7.2.8
   N-acetyl-L-glutamate(2-) + ATP -> N-acetyl-L-gamma-glutamyl phosphate(3-) + ADP  (cytoplasm)
   Genes: 1331671.3.5224_19_1.peg

10. ornithine cyclodeaminase, EC 4.3.1.12
   Ornithine -> Ammonium + L-proline  (cytoplasm)
   Genes: 1331671.3.3373.peg or 1331671.3.3578.peg

11. L-ProlineNADP+ 5-oxidoreductase, EC 1.5.1.2
   NADP+ + L-proline <-> 1-Pyrroline-5-carboxylate + 2 H+ + NADPH  (cytoplasm)
   Genes: L483_RS19195 or L483_RS30065

12. L-ProlineNAD+ 5-Oxidoreductase, EC 1.5.1.2, 1.5.99.8
   NAD+ + L-proline -> 1-Pyrroline-5-carboxylate + 2 H+ + NADH  (cytoplasm)
   Genes: L483_RS30065 or L483_RS19195

13. Proline Dehydrogenase, EC 1.5.-.-, 1.5.99.8
   FAD + L-proline -> 1-Pyrroline-5-carboxylate + FADH2 + H+  (cytoplasm)
   Genes: L483_RS29320

14. ornithine transaminase, EC 2.6.1.13
   2-Oxoglutarate + Ornithine -> L-Glutamate 5-semialdehyde + L-glutamate  (cytoplasm)

15. Adenosylmethionine Decarboxylase, EC 4.1.1.50
   S-Adenosyl-L-methionine + H+ -> S-Adenosylmethioninamine + CO2  (cytoplasm)

16. allophanate hydrolase, EC 3.5.1.54
   Allophanate + H2O + 3 H+ -> 2 CO2 + 2 Ammonium  (cytoplasm)
   Genes: L483_RS24475 and (L483_RS12595 or L483_RS24480)

17. amidase, EC 3.5.1.4
   4-Guanidinobutanamide + H2O -> 4-Guanidinobutanoate + Ammonium  (cytoplasm)
   Genes: L483_RS25120 or L483_RS04320 or L483_RS01920

18. amidase, EC 3.5.1.4
   H2O + 2-Phenylacetamide -> Ammonium + phenylacetate  (cytoplasm)
   Genes: L483_RS25120 or L483_RS04320 or L483_RS01920

19. amidase, EC 3.5.1.4
   Acetamide + H2O -> Acetate + Ammonium  (cytoplasm)
   Genes: L483_RS01920 or L483_RS04320 or L483_RS25120

20. amidase, EC 3.5.1.4
   Acrylamide + H2O -> acrylate + Ammonium  (cytoplasm)
   Genes: L483_RS01920 or L483_RS04320 or L483_RS25120

21. Arginine deiminase, EC 3.5.3.6
   L-arginine + H2O -> L-citrulline + Ammonium  (cytoplasm)
   Genes: L483_RS04825

22. arginine decarboxylase, EC 4.1.1.19
   L-arginine + H+ -> agmatinium(2+) + CO2  (cytoplasm)
   Genes: L483_RS02945

23. Agmantine deiminase, EC 3.5.3.12
   agmatinium(2+) + H2O -> N-Carbamoylputrescine + Ammonium  (cytoplasm)
   Genes: L483_RS01065 or L483_RS27130

24. N-Carbamoylputrescine amidase, EC 3.5.1.53
   H2O + 2 H+ + N-Carbamoylputrescine -> CO2 + Ammonium + Putrescine  (cytoplasm)

25. agmatinase, EC 3.5.3.11
   agmatinium(2+) + H2O -> Putrescine + Urea  (cytoplasm)
   Genes: L483_RS08660

26. urease, EC 3.5.1.5
   H2O + 2 H+ + Urea -> CO2 + 2 Ammonium  (cytoplasm)
   Genes: (L483_RS11960 and L483_RS11955 and L483_RS11965) or (L483_RS11950 and L483_RS11980 and L483_RS11970 and L483_RS11985)

27. Arginine succinyltransferase, EC 2.3.1.109
   L-arginine + Succinyl-CoA -> CoA + H+ + N2-Succinyl-L-arginine  (cytoplasm)
   Genes: L483_RS23990

28. Succinylarginine dihydrolase, EC 2.6.1.69
   2 H2O + 2 H+ + N2-Succinyl-L-arginine -> CO2 + 2 Ammonium + N2-Succinyl-L-ornithine  (cytoplasm)
   Genes: L483_RS23980

29. Succinylornithine transaminase, EC 2.6.1.81
   2-Oxoglutarate + N2-Succinyl-L-ornithine -> L-glutamate + N2-Succinyl-L-glutamate 5-semialdehyde  (cytoplasm)
   Genes: L483_RS24000

30. Succinylglutamic semialdehyde dehydrogenase, EC 1.2.1.71
   H2O + NAD+ + N2-Succinyl-L-glutamate 5-semialdehyde -> 2 H+ + NADH + N2-Succinyl-L-glutamate  (cytoplasm)
   Genes: L483_RS23985

31. Succinylglutamate desuccinylase, EC 3.5.1.96
   H2O + N2-Succinyl-L-glutamate -> L-glutamate + Succinate  (cytoplasm)
   Genes: L483_RS23970

32. Carbamate kinase, EC 2.7.2.2
   ATP + CO2 + Ammonium <-> ADP + Carbamoyl phosphate + 2 H+  (cytoplasm)
   Genes: L483_RS04815

33. L-Erythro-4-Hydroxyglutamate:2-Oxoglutarate Aminotransferase, EC 2.6.1.1
   2-Oxoglutarate + erythro-4-hydroxy-L-glutamate(1-) -> 4-hydroxy-2-oxoglutarate(2-) + L-glutamate  (cytoplasm)
   Genes: L483_RS31275 or L483_RS19140 or L483_RS32370 or L483_RS02525 or L483_RS10480

34. 2-dehydro-3-deoxy-phosphogluconate aldolase, EC 4.1.2.14
   4-hydroxy-2-oxoglutarate(2-) <-> glyoxylate + Pyruvate  (cytoplasm)
   Genes: L483_RS04940 and L483_RS04940

35. methylthioadenosine nucleosidase, EC 3.2.2.16
   5-Methylthioadenosine + H2O -> 5-Methylthio-D-ribose + Adenine  (cytoplasm)
   Genes: L483_RS17040 and L483_RS17040

36. 5-Methylthioribose-1-Phosphate Isomerase, EC 5.3.1.23
   5-Methylthio-5-deoxy-D-ribose 1-phosphate <-> 5-Methylthio-5-deoxy-D-ribulose 1-phosphate  (cytoplasm)
   Genes: L483_RS06310

37. Proline dehydrogenase (trans-4-Hydroxy-L-proline), EC 1.5.99.8
   trans-4-hydroxy-L-proline + FAD <-> L-1-Pyrroline-3-hydroxy-5-carboxylate + FADH2 + H+  (cytoplasm)
   Genes: L483_RS29320